One subsystem of Pseudomonas_aeruginosa_M74707_SEED_model (liaochen1988/Source_code_for_Pseudomonas_Metabolomics_Paper), a genome-scale metabolic model of Pseudomonas aeruginosa: 22 reactions and 37 genes.
The model file names no subsystems; reactions are grouped by the subsystem or pathway that their identifiers have in BiGG, VMH, KEGG or MetaCyc, so a group may be only a fragment of its pathway.

reaction | equation | compartment | EC | gene rule | PMID
ATP oxaloacetate carboxy lyase transphosphorylatingphosphoenolpyruvate forming | ATP + Oxaloacetate -> ADP + CO2 + Phosphoenolpyruvate | cytosol_0 | 4.1.1.49 | fig|287.6625.peg.2815 or fig|287.6625.peg.5713 | -
ITP oxaloacetate carboxy lyase adding ITP phosphoenolpyruvate forming | Oxaloacetate + ITP <-> CO2 + Phosphoenolpyruvate + IDP | cytosol_0 | 4.1.1.32 | fig|287.6625.peg.5846 | -
ATP pyruvate 2 O phosphotransferase | ATP + Pyruvate <-> ADP + Phosphoenolpyruvate + H+ | cytosol_0 | 2.7.1.40 | fig|287.6625.peg.4781 or fig|287.6625.peg.3771 | -
2 phospho D glycerate hydro lyase phosphoenolpyruvate forming | 2-Phospho-D-glycerate <-> H2O + Phosphoenolpyruvate | cytosol_0 | 4.2.1.11 | fig|287.6625.peg.1457 | -
GTP oxaloacetate carboxy lyase adding GTPphosphoenolpyruvate forming | Oxaloacetate + GTP -> CO2 + GDP + Phosphoenolpyruvate | cytosol_0 | 4.1.1.32 | fig|287.6625.peg.5846 | -
(S)-Lactate:NAD+ oxidoreductase | NAD + L-Lactate <-> NADH + Pyruvate + H+ | cytosol_0 | 1.1.1.27 | (fig|287.6625.peg.2712 or fig|287.6625.peg.5260) or (fig|287.6625.peg.2712 or fig|287.6625.peg.5260) | -
pyruvate thiamin diphosphate acetaldehydetransferase decarboxylating | Pyruvate + TPP + H+ -> CO2 + 2-Hydroxyethyl-ThPP | cytosol_0 | 1.2.4.1, 2.2.1.6, 4.1.1.1 | (fig|287.6625.peg.5181 and fig|287.6625.peg.5180) or fig|287.6625.peg.5526 | -
2-(alpha-Hydroxyethyl)thiamine diphosphate:lipoamide | Lipoamide + 2-Hydroxyethyl-ThPP <-> TPP + S-Acetyldihydrolipoamide | cytosol_0 | 1.2.4.1 | fig|287.6625.peg.5526 | -
acetyl-CoA:enzyme N6-(dihydrolipoyl)lysine S-acetyltransferase | Acetyl-CoA + Dihydrolipoamide <-> CoA + S-Acetyldihydrolipoamide | cytosol_0 | 2.3.1.12 | fig|287.6625.peg.5528 or fig|287.6625.peg.903 | -
2-Phospho-D-glycerate 2,3-phosphomutase | 2-Phospho-D-glycerate <-> 3-Phosphoglycerate | cytosol_0 | 5.4.2.1, 5.4.2.11, 5.4.2.12 | fig|287.6625.peg.5648 | -
ATP:3-phospho-D-glycerate 1-phosphotransferase | ATP + 3-Phosphoglycerate <-> ADP + 1,3-Bisphospho-D-glycerate | cytosol_0 | 2.7.2.3 | fig|287.6625.peg.579 | -
D-Glyceraldehyde-3-phosphate:NAD+ oxidoreductase(phosphorylating) | NAD + Phosphate + Glyceraldehyde3-phosphate <-> NADH + H+ + 1,3-Bisphospho-D-glycerate | cytosol_0 | 1.2.1.12, 1.2.1.59 | fig|287.6625.peg.1906 | -
3 phospho D glycerate 1 2 phosphomutase | H+ + 1,3-Bisphospho-D-glycerate <-> DPG | cytosol_0 | 5.4.2.1, 5.4.2.4 | fig|287.6625.peg.2186 or fig|287.6625.peg.5848 | -
D-Glyceraldehyde-3-phosphate:NADP+ oxidoreductase(phosphorylating) | NADPH + H+ + 1,3-Bisphospho-D-glycerate -> NADP + Phosphate + Glyceraldehyde3-phosphate | cytosol_0 | 1.2.1.13, 1.2.1.59 | fig|287.6625.peg.275 | -
D glyceraldehyde 3 phosphate aldose ketose isomerase | Glyceraldehyde3-phosphate <-> Glycerone-phosphate | cytosol_0 | 5.3.1.1 | fig|287.6625.peg.5237 | -
Ethanol:NAD+ oxidoreductase | NAD + Ethanol <-> NADH + H+ + Acetaldehyde | cytosol_0 | 1.1.1.1, 1.1.1.71 | (fig|287.6625.peg.5707 or fig|287.6625.peg.3148 or fig|287.6625.peg.2824 or fig|287.6625.peg.3017 or fig|287.6625.peg.4136 or fig|287.6625.peg.5955) or (fig|287.6625.peg.5707 or fig|287.6625.peg.3148 or fig|287.6625.peg.3017 or fig|287.6625.peg.2824 or fig|287.6625.peg.4136 or fig|287.6625.peg.5955) | -
Acetaldehyde:NAD+ oxidoreductase | H2O + NAD + Acetaldehyde -> NADH + Acetate + 2 H+ | cytosol_0 | 1.2.1.3, 1.2.1.5 | fig|287.6625.peg.382 or fig|287.6625.peg.5837 or fig|287.6625.peg.3155 or fig|287.6625.peg.3011 or fig|287.6625.peg.865 or fig|287.6625.peg.1043 or fig|287.6625.peg.229 | -
alpha-D-Glucose 1-phosphate 1,6-phosphomutase | Glucose-1-phosphate <-> D-glucose-6-phosphate | cytosol_0 | 5.4.2.2, 5.4.2.5 | fig|287.6625.peg.5848 | -
alpha-D-Glucose 6-phosphate ketol-isomerase | D-glucose-6-phosphate <-> beta-D-Glucose 6-phosphate | cytosol_0 | 5.1.3.15, 5.3.1.9 | fig|287.6625.peg.5220 | -
beta-D-Glucose 6-phosphate ketol-isomerase | beta-D-Glucose 6-phosphate <-> D-fructose-6-phosphate | cytosol_0 | 5.3.1.9 | fig|287.6625.peg.5220 | -
ATP beta D glucose 6 phosphotransferase | ATP + beta-D-Glucose <-> ADP + H+ + beta-D-Glucose 6-phosphate | cytosol_0 | 2.7.1.1, 2.7.1.2 | fig|287.6625.peg.1908 | -
D glucose 1 epimerase | D-Glucose <-> beta-D-Glucose | cytosol_0 | 5.1.3.3 | fig|287.6625.peg.5950 or fig|287.6625.peg.1916 | -

Subsystem: Glycolysis / Gluconeogenesis